Pathway: Methane metabolism - Haloferax volcanii DS2
KEGG pathway hvo00680
Organism: Haloferax volcanii DS2 (Prokaryotes > Archaea > Methanobacteriota > Haloferax)
Projected from a reference pathway through KEGG orthologs, so not all of it need apply to this organism.
Class: Metabolism > Energy metabolism

F420 biosynthesis, archaea (module M00378, complete in this genome)
Step 1: 5-Amino-6-(1-D-ribitylamino)uracil => 5-Amino-5-(4-hydroxybenzyl)-6-(D-ribitylimino)-5,6-dihydrouracil. 5-Amino-6-(1-D-ribitylamino)uracil + L-Tyrosine + S-Adenosyl-L-methionine <=> 5-Amino-5-(4-hydroxybenzyl)-6-(D-ribitylimino)-5,6-dihydrouracil + Iminoglycine + L-Methionine + 5'-Deoxyadenosine (R12161, EC 2.5.1.147). Catalysed by 5-amino-6-(D-ribitylamino)uracil---L-tyrosine 4-hydroxyphenyl transferase: cofH (HVO_2198).
Step 2: 5-Amino-5-(4-hydroxybenzyl)-6-(D-ribitylimino)-5,6-dihydrouracil => 7,8-Didemethyl-8-hydroxy-5-deazariboflavin. 5-Amino-5-(4-hydroxybenzyl)-6-(D-ribitylimino)-5,6-dihydrouracil + S-Adenosyl-L-methionine <=> 7,8-Didemethyl-8-hydroxy-5-deazariboflavin + Ammonia + L-Methionine + 5'-Deoxyadenosine (R12162, EC 4.3.1.32). Catalysed by 7,8-didemethyl-8-hydroxy-5-deazariboflavin synthase: cofG (HVO_2201).
Step 3: New starting compound: (2S)-2-Phospholactate => (2S)-Lactyl-2-diphospho-5'-guanosine. (2S)-2-Phospholactate + GTP <=> (2S)-Lactyl-2-diphospho-5'-guanosine + Diphosphate (R09397, EC 2.7.7.68). Catalysed by 2-phospho-L-lactate/phosphoenolpyruvate guanylyltransferase: cofC (HVO_2202).
Step 4: (2S)-Lactyl-2-diphospho-5'-guanosine + 7,8-Didemethyl-8-hydroxy-5-deazariboflavin => Coenzyme F420-0. 7,8-Didemethyl-8-hydroxy-5-deazariboflavin + (2S)-Lactyl-2-diphospho-5'-guanosine <=> Coenzyme F420-0 + GMP (R09398, EC 2.7.8.28). Catalysed by LPPG:FO 2-phospho-L-lactate transferase: cofD (HVO_2479).
Step 5: Coenzyme F420-0 => Coenzyme F420-1. Coenzyme F420-0 + GTP + L-Glutamate <=> Coenzyme F420-1 + GDP + Orthophosphate (R09399, EC 6.3.2.31). Catalysed by coenzyme F420-0:L-glutamate ligase / coenzyme F420-1:gamma-L-glutamate ligase: cofE (HVO_1936).
Step 6: Coenzyme F420-1 => Coenzyme F420. Coenzyme F420-1 + GTP + L-Glutamate <=> Coenzyme F420 + GDP + Orthophosphate (R09400, EC 6.3.2.34). Catalysed by coenzyme F420-0:L-glutamate ligase / coenzyme F420-1:gamma-L-glutamate ligase: cofE.

Formaldehyde assimilation, serine pathway (module M00346, partly present)
Step 1: Glycine => L-Serine. 5,10-Methylenetetrahydrofolate + Glycine + H2O <=> Tetrahydrofolate + L-Serine (R00945, EC 2.1.2.1). Catalysed by glycine hydroxymethyltransferase: glyA1 (HVO_2862), glyA2 (HVO_B0004).
Step 2: L-Serine => Hydroxypyruvate. L-Serine + Glyoxylate <=> Hydroxypyruvate + Glycine (R00588, EC 2.6.1.45). Catalysed by alanine-glyoxylate transaminase / serine-glyoxylate transaminase / serine-pyruvate transaminase: HVO_2671.
Step 3: Hydroxypyruvate => D-Glycerate. Reaction R01388. No gene is listed for this step.
Step 4: D-Glycerate => 2-Phospho-D-glycerate. D-Glycerate + ATP <=> 2-Phospho-D-glycerate + ADP (R08572, EC 2.7.1.165). Catalysed by glycerate 2-kinase: HVO_1553.
Step 5: 2-Phospho-D-glycerate <=> Phosphoenolpyruvate. 2-Phospho-D-glycerate <=> Phosphoenolpyruvate + H2O (R00658, EC 4.2.1.11). Catalysed by enolase 1/2/3: eno (HVO_2774).
Step 6: Phosphoenolpyruvate => Oxaloacetate. Orthophosphate + Oxaloacetate <=> H2O + Phosphoenolpyruvate + CO2 (R00345, EC 4.1.1.31). Catalysed by phosphoenolpyruvate carboxylase: ppc (HVO_2621).
Step 7: Oxaloacetate => (S)-Malate. (S)-Malate + NAD+ <=> Oxaloacetate + NADH + H+ (R00342, EC 1.1.1.37). Catalysed by malate dehydrogenase: mdh (HVO_3007).
Step 8: (S)-Malate => L-Malyl-CoA. Reaction R01256. No gene is listed for this step.
Step 9: L-Malyl-CoA => Glyoxylate. Reaction R00473. No gene is listed for this step.
Step 10: Glyoxylate => Glycine. Reaction R00588 (HVO_2671), as in step 2 of module M00346.

Serine biosynthesis, glycerate-3P => serine (module M00020, partly present)
Step 1: 3-Phospho-D-glycerate => 3-Phosphonooxypyruvate. 3-Phospho-D-glycerate + NAD+ <=> 3-Phosphonooxypyruvate + NADH + H+ (R01513, EC 1.1.1.95). Catalysed by D-3-phosphoglycerate dehydrogenase / 2-oxoglutarate reductase: serA3 (HVO_2968).
Step 2: 3-Phosphonooxypyruvate => O-Phospho-L-serine. Reaction R04173. No gene is listed for this step.
Step 3: O-Phospho-L-serine => L-Serine. O-Phospho-L-serine + H2O <=> L-Serine + Orthophosphate (R00582, EC 3.1.3.3). Catalysed by phosphoserine phosphatase: serB (HVO_2965).

Formaldehyde assimilation, xylulose monophosphate pathway (module M00344, partly present)
Step 1: Formaldehyde => Glycerone. Reaction R01440. No gene is listed for this step.
Step 2: Glycerone => Glycerone phosphate. Reaction R01011. No gene is listed for this step.
Step 3: Glycerone phosphate <=> D-Fructose 1,6-bisphosphate. D-Fructose 1,6-bisphosphate <=> Glycerone phosphate + D-Glyceraldehyde 3-phosphate (R01068, EC 4.1.2.13). Catalysed by fructose-bisphosphate aldolase, class II: fba1 (HVO_1494); fructose-bisphosphate aldolase, class I: HVO_2106; fructose-bisphosphate aldolase / 2-amino-3,7-dideoxy-D-threo-hept-6-ulosonate synthase: fba2 (HVO_0790).
Step 4: D-Fructose 1,6-bisphosphate => D-Fructose 6-phosphate. D-Fructose 1,6-bisphosphate + H2O <=> D-Fructose 6-phosphate + Orthophosphate (R00762, EC 3.1.3.11). Catalysed by fructose-1,6-bisphosphatase I: fbp1 (HVO_1446), fbp2 (HVO_2131).

Further reactions
- 5-Formyl-5,6,7,8-tetrahydromethanopterin <=> 5,10-Methenyltetrahydromethanopterin. 5,10-Methenyltetrahydromethanopterin + H2O <=> 5-Formyl-5,6,7,8-tetrahydromethanopterin + H+ (R03464, EC 3.5.4.27). Catalysed by methenyltetrahydromethanopterin cyclohydrolase: HVO_2573.
- 5,10-Methylenetetrahydromethanopterin => 5-Methyl-5,6,7,8-tetrahydromethanopterin. 5,10-Methylenetetrahydromethanopterin + Reduced coenzyme F420 <=> 5-Methyl-5,6,7,8-tetrahydromethanopterin + Coenzyme F420 (R04464, EC 1.5.98.2). Catalysed by 5,10-methylenetetrahydromethanopterin reductase: mer (HVO_1937).
- Acetate <=> Acetyl-CoA. ATP + Acetate + CoA <=> AMP + Diphosphate + Acetyl-CoA (R00235, EC 6.2.1.1). Catalysed by acetyl-CoA synthetase: acs1 (HVO_0894), acs3 (HVO_1236), acs5 (HVO_1585), acs7 (HVO_A0156), acs8 (HVO_A0158).
- L-Tyrosine => Tyramine. L-Tyrosine <=> Tyramine + CO2 (R00736, EC 4.1.1.25). Catalysed by tyrosine decarboxylase / aspartate 1-decarboxylase: panD (HVO_0811).
- (2R)-O-Phospho-3-sulfolactate => (2R)-3-Sulfolactate. (2R)-O-Phospho-3-sulfolactate + H2O <=> (2R)-3-Sulfolactate + Orthophosphate (R05789, EC 3.1.3.71). Catalysed by 2-phosphosulfolactate phosphatase: HVO_B0180.
- (2R)-3-Sulfolactate => 3-Sulfopyruvate. (2R)-3-Sulfolactate + NAD+ <=> 3-Sulfopyruvate + NADH + H+ (R07136, EC 1.1.1.37). Catalysed by malate dehydrogenase: mdh.
- L-Serine => 5,10-Methylenetetrahydromethanopterin. L-Serine + 5,6,7,8-Tetrahydromethanopterin <=> 5,10-Methylenetetrahydromethanopterin + Glycine + H2O (R09099, EC 2.1.2.1). Catalysed by glycine hydroxymethyltransferase: glyA1, glyA2.
- 2-Phospho-D-glycerate <=> 3-Phospho-D-glycerate (R01518, EC 5.4.2.11, 5.4.2.12). Catalysed by 2,3-bisphosphoglycerate-dependent phosphoglycerate mutase: HVO_0113; 2,3-bisphosphoglycerate-independent phosphoglycerate mutase: gpmI (HVO_2516).
- Phosphoenolpyruvate => Enolpyruvoyl-2-diphospho-5'-guanosine. Phosphoenolpyruvate + GTP <=> Enolpyruvoyl-2-diphospho-5'-guanosine + Diphosphate (R12646, EC 2.7.7.105). Catalysed by 2-phospho-L-lactate/phosphoenolpyruvate guanylyltransferase: cofC.
- Enolpyruvoyl-2-diphospho-5'-guanosine + 7,8-Didemethyl-8-hydroxy-5-deazariboflavin => Dehydro coenzyme F420-0. Enolpyruvoyl-2-diphospho-5'-guanosine + 7,8-Didemethyl-8-hydroxy-5-deazariboflavin <=> GMP + Dehydro coenzyme F420-0 (R12648, EC 2.7.8.28). Catalysed by LPPG:FO 2-phospho-L-lactate transferase: cofD.
- Formate => CO2. Formate + NAD+ <=> H+ + CO2 + NADH (R00519, EC 1.17.1.9). Catalysed by formate dehydrogenase major subunit: fdhA (HVO_0935), HVO_B0235.
- Acetyl-CoA => Pyruvate. 2 Reduced ferredoxin + Acetyl-CoA + CO2 + 2 H+ <=> 2 Oxidized ferredoxin + Pyruvate + CoA (R01196, EC 1.2.7.1). Catalysed by pyruvate ferredoxin oxidoreductase alpha subunit: porA (HVO_1305); pyruvate ferredoxin oxidoreductase beta subunit: porB (HVO_1304).
- Pyruvate => Phosphoenolpyruvate. ATP + Pyruvate + H2O <=> AMP + Phosphoenolpyruvate + Orthophosphate (R00199, EC 2.7.9.2). Catalysed by pyruvate, water dikinase: ppsA (HVO_0812).

Modules complete in this genome
- F420 biosynthesis, archaea (M00378)
